Gut microbiome atlas model msp_0020: Reactions with no subsystem (part 3 of 3)
Organism: [Clostridium] clostridioforme 1 (metagenomic species pangenome msp_0020)
584 reactions.

- N-Acyl-D-mannosamine 6-phosphate <=> N-Acyl-D-glucosamine 6-phosphate in the cytosol. N-Acyl-D-glucosamine 6-phosphate 2-epimerase (EC 5.1.3.9), no gene assigned.
- UDP-galactose + beta-D-Galactosyl-1,4-N-acetyl-D-glucosaminyl-R <=> UDP + alpha-D-Galactosyl-1,3-beta-D-galactosyl-1,4-N-acetyl-D- glucosaminyl-R in the cytosol. UDPgalactose:beta-D-galactosyl-1,4-N-acetyl-D-glucosaminide (EC 2.4.1.87), no gene assigned.
- S-Adenosyl-L-methionine + DNA adenine => S-Adenosyl-homocysteine + H+ + DNA 6-methylaminopurine in the cytosol. rxn06285 (EC 2.1.1.72), no gene assigned.
- S-Adenosyl-L-methionine + DNA cytosine => S-Adenosyl-homocysteine + H+ + DNA N4-methylcytosine in the cytosol. S-Adenosyl-L-methionine:DNA-cytosine N-methyltransferase (EC 2.1.1.113), no gene assigned.
- tRNA uridine => tRNA pseudouridine in the cytosol. tRNA-uridine uracilmutase (EC 5.4.99.12), no gene assigned.
- H2O + Plasmenylcholine => H+ + 1-Alkenylglycerophosphocholine + Alkanate in the cytosol. Plasmenylcholine 2-acylhydrolase (EC 3.1.1.4), no gene assigned.
- H2O + 1-Alkenylglycerophosphocholine => H+ + Glycerophosphocholine + Alkenate in the cytosol. 1-(1-Alkenyl)-sn-glycero-3-phosphocholine acylhydrolase (EC 3.1.1.5), no gene assigned.
- H2O + alpha-L-Fucoside => Alcohol + L-Fucose in the cytosol. alpha-L-fucoside fucohydrolase (EC 3.2.1.51), no gene assigned.
- (R)-3-Hydroxyacyl-CoA <=> H2O + cis-2,3-Dehydroacyl-CoA in the cytosol. (3R)-3-Hydroxyacyl-CoA hydro-lyase (EC 4.2.1.17), no gene assigned.
- S-Adenosyl-L-methionine + Phospholipid olefinic fatty acid => S-Adenosyl-homocysteine + H+ + Phospholipid cyclopropane fatty acid in the cytosol. S-Adenosyl-L-methionine:unsaturated-phospholipid methyltransferase (EC 2.1.1.79), no gene assigned.
- H2O + ADP-D-ribosyl-[dinitrogen reductase] <=> ADP-D-ribose + [Dinitrogen reductase] in the cytosol. ADP-D-ribosyl-[dinitrogen reductase] ADPribosylhydrolase (EC 3.2.2.24), no gene assigned.
- ATP + [L-Glutamate:ammonia ligase (ADP-forming)] => PPi + Adenylyl-[L-glutamate:ammonia ligase (ADP-forming)] in the cytosol. ATP:[L-glutamate:ammonia ligase (ADP-forming)] adenylyltransferase (EC 2.7.7.42), no gene assigned.
- H2O + GM3 => Neu5Ac + LacCer in the cytosol. rxn06394 (EC 3.2.1.18), no gene assigned.
- GDP-L-fucose + 1,4-beta-Galactosyl-N-acetyl-D-glucosaminyl-R <=> GDP + 1,4-beta-D-Galactosyl-(alpha-1,3-L-fucosyl)-N-acetyl-D-glucosaminyl- R in the cytosol. GDP-L-fucose:1,4-beta-D-galactosyl-N-acetyl-D-glucosaminyl-R (EC 2.4.1.152), no gene assigned.
- Base Q + tRNA guanine => H+ + Guanine + tRNA queuine in the cytosol. tRNA-guanine:queuine tRNA-ribosyltransferase (EC 2.4.2.29), no gene assigned.
- H2O + Monocarboxylic acid amide => NH3 + Carboxylic acid in the cytosol. Monocarboxylic acid amide amidohydrolase (EC 3.5.1.4), no gene assigned.
- UDP-glucose + (Glycerophosphate)n <=> UDP + alpha-D-Glucosylpoly(glycerol phosphate) in the cytosol. UDPglucose:poly(glycerol-phosphate) alpha-D-glucosyltransferase (EC 2.4.1.52), no gene assigned.
- GDP-L-fucose + beta-D-Galactosyl-R <=> GDP + alpha-L-Fucosyl-1,2-beta-D-galactosyl-R in the cytosol. GDP-L-fucose:beta-D-galactosyl-R 2-fucosyltransferase (EC 2.4.1.69), no gene assigned.
- H2O + S-(2-Hydroxyacyl)glutathione => GSH + 2-Hydroxy carboxylate in the cytosol. S-(2-Hydroxyacyl)glutathione hydrolase (EC 3.1.2.6), no gene assigned.
- H2O + N-Substituted aminoacyl-tRNA => H+ + tRNA + N-Substituted amino acid in the cytosol. Aminoacyl-tRNA aminoacylhydrolase (EC 3.1.1.29), no gene assigned.
- 3 NADPH + 3 O2 + 3 H+ + Methostenol => 4 H2O + 3 NADP + CO2 + Lathosterol in the cytosol. rxn06655 (EC 1.1.1.170, 1.1.1.270, 1.14.13.72), no gene assigned.
- H2O + DGDG => Galactose + MGDG in the cytosol. Digalactosyl-diacylglycerol galactohydrolase (EC 3.2.1.22), no gene assigned.
- UDP-N-acetylglucosamine + N-Acetyl-D-glucosaminyldiphosphodolichol <=> UDP + Chitobiosyldiphosphodolichol in the cytosol. UDP-N-acetyl-D-glucosamine:N-acetyl-D-glucosaminyl diphosphodolichol (EC 2.4.1.141), no gene assigned.
- H2O + GD1a => Neu5Ac + GM1 in the cytosol. rxn06760 (EC 3.2.1.18), no gene assigned.
- H2O + GM1 => Galactose + GM2 in the cytosol. D-Galactosyl-N-acetyl-D-galactosaminyl-(N-acetylneuraminyl)-D- (EC 3.2.1.23), no gene assigned.
- H2O + GM2 => Neu5Ac + GA2 in the cytosol. rxn06752 (EC 3.2.1.18), no gene assigned.
- H2O + Cyanoglycoside => D-Glucose + Cyanohydrin in the cytosol. Cyanoglycoside glucohydrolase (EC 3.2.1.21), no gene assigned.
- cis-3-Chloro-2-propene-1-ol => 2 H+ + cis-3-Chloroallyl aldehyde in the cytosol. rxn06889 (EC 1.1.1.1), no gene assigned.
- 2 H+ + O2- + Reduced rubredoxin <=> H2O2 + Oxidized rubredoxin in the cytosol. rubredoxin:superoxide oxidoreductase (EC 1.15.1.2), no gene assigned.
- H2O + H+ + N-Carbamoyl-L-amino acid <=> CO2 + NH3 + L-Amino acid in the cytosol. N-carbamoyl-L-amino acid amidohydrolase (EC 3.5.1.87), no gene assigned.
- H2O + Amide => NH3 + Carboxylic acid in the cytosol. rxn07056 (EC 3.5.1.1, 3.5.1.2, 3.5.1.3, 3.5.1.4, 3.5.1.5, 3.5.1.6, 3.5.1.12, 3.5.1.19, 3.5.1.20, 3.5.1.29, 3.5.1.30, 3.5.1.35, 3.5.1.38, 3.5.1.42, 3.5.1.43, 3.5.1.44), no gene assigned.
- NH3 + Amide => H2O + H+ + Amidines in the cytosol. rxn07059 (EC 3.5.3.5, 3.5.3.6, 3.5.3.9, 3.5.3.12, 3.5.3.13), no gene assigned.
- NADH + H+ + Chinone => NAD + Quinol in the cytosol. NADH:quinone oxidoreductase (EC 1.6.5.2), no gene assigned.
- 2 GTP <=> 2 PPi + cdiGMP in the cytosol. rxn07846 (EC 4.6.1.-), no gene assigned.
- NADPH + H+ + 3-oxo-cis-dodec-5-enoyl-[acyl-carrier protein] => NADP + (R)-3-hydroxy-cis-dodec-5-enoyl-[acyl-carrier protein] in the cytosol. 3-oxoacyl-[acyl-carrier-protein] reductase (n-C12:1) (EC 1.1.1.100), no gene assigned.
- NADPH + H+ + 3-oxo-cis-myristol-7-eoyl-[acyl-carrier protein] => NADP + (R)-3-hydroxy-cis-myristol-7-eoyl-[acyl-carrier protein] in the cytosol. 3-oxoacyl-[acyl-carrier-protein] reductase (n-C14:1) (EC 1.1.1.100), no gene assigned.
- NADPH + H+ + 3-oxo-cis-palm-9-eoyl-[acyl-carrier protein] => NADP + (R)-3-hydroxy-cis-palm-9-eoyl-[acyl-carrier protein] in the cytosol. 3-oxoacyl-[acyl-carrier-protein] reductase (n-C16:1) (EC 1.1.1.100), no gene assigned.
- NADPH + H+ + 3-Oxooctadecanoyl-[acyl-carrier protein] => NADP + R-3-Hydroxyoctadecanoyl-acyl-carrierprotein- in the cytosol. 3-oxoacyl-[acyl-carrier-protein] reductase (n-C18:0) (EC 1.1.1.100), no gene assigned.
- NADPH + H+ + 3-oxo-cis-vacc-11-enoyl-[acyl-carrier protein] => NADP + (R)-3-hydroxy-cis-vacc-11-enoyl-[acyl-carrier protein] in the cytosol. 3-oxoacyl-[acyl-carrier-protein] reductase (n-C18:1) (EC 1.1.1.100), no gene assigned.
- NADPH + H+ + Acetoacetyl-ACP => NADP + (R)-3-Hydroxyacyl-[acyl-carrier protein] in the cytosol. 3-oxoacyl-[acyl-carrier-protein] reductase (n-C4:0) (EC 1.1.1.100), no gene assigned.
- H2O + Arbutin-6P => D-glucose-6-phosphate + Quinol in the cytosol. Arbutin 6-phosphate glucohydrolase (EC 3.2.1.86), no gene assigned.
- 2 H2O + 2 H+ + Allantoate => CO2 + 2 NH3 + Ureidoglycolate in the cytosol. allantoate amidohydrolase (EC 3.5.3.9), no gene assigned.
- S-Adenosyl-L-methionine + S + Dethiobiotin => L-Methionine + H+ + BIOT + 5'-Deoxyadenosine in the cytosol. Biotin synthase (EC 2.8.1.6), no gene assigned.
- 2 S-Adenosyl-L-methionine + Phosphatidylglycerol dihexadec-9-enoyl => 2 S-Adenosyl-homocysteine + 2 H+ + cyclopropane phosphatidylglycerol dihexadec-9,10-cyclo-anoyl in the cytosol. cyclopropane fatty acid synthase (Phosphatidylglycerol, n-C16:0) (EC 2.1.1.79), no gene assigned.
- 2 S-Adenosyl-L-methionine + Phosphatidylglycerol dioctadec-11-enoyl => 2 S-Adenosyl-homocysteine + 2 H+ + cyclopropane phosphatidylglycerol dioctadec-11,12-cyclo-anoyl in the cytosol. cyclopropane fatty acid synthase (Phosphatidylglycerol, n-C18:0) (EC 2.1.1.79), no gene assigned.
- ATP + 1,2-Diacyl-sn-glycerol didodecanoyl => ADP + 1,2-didodecanoyl-sn-glycerol 3-phosphate in the cytosol. diacylglycerol kinase (n-C12:0) (EC 2.7.1.107), no gene assigned.
- ATP + 1,2-Diacyl-sn-glycerol ditetradecanoyl => ADP + 1,2-ditetradecanoyl-sn-glycerol 3-phosphate in the cytosol. diacylglycerol kinase (n-C14:0) (EC 2.7.1.107), no gene assigned.
- ATP + 1,2-Diacyl-sn-glycerol ditetradec-7-enoyl => ADP + 1,2-ditetradec-7-enoyl-sn-glycerol 3-phosphate in the cytosol. diacylglycerol kinase (n-C14:1) (EC 2.7.1.107), no gene assigned.
- ATP + 1,2-Diacyl-sn-glycerol dihexadecanoyl => ADP + 1,2-dihexadecanoyl-sn-glycerol 3-phosphate in the cytosol. diacylglycerol kinase (n-C16:0) (EC 2.7.1.107), no gene assigned.
- ATP + 1,2-Diacyl-sn-glycerol dihexadec-9-enoyl => ADP + 1,2-dihexadec-9-enoyl-sn-glycerol 3-phosphate in the cytosol. diacylglycerol kinase (n-C16:1) (EC 2.7.1.107), no gene assigned.
- ATP + 1,2-Diacyl-sn-glycerol dioctadecanoyl => ADP + 1,2-dioctadecanoyl-sn-glycerol 3-phosphate in the cytosol. diacylglycerol kinase (n-C18:0) (EC 2.7.1.107), no gene assigned.
- ATP + 1,2-Diacyl-sn-glycerol dioctadec-11-enoyl => ADP + 1,2-dioctadec-11-enoyl-sn-glycerol 3-phosphate in the cytosol. diacylglycerol kinase (n-C18:1) (EC 2.7.1.107), no gene assigned.
- NADH + H+ + trans-3-cis-5-dodecenoyl-[acyl-carrier protein] => NAD + cis-dodec-5-enoyl-[acyl-carrier protein] in the cytosol. enoyl-[acyl-carrier-protein] reductase (NADH) (n-C12:1) (EC 1.3.1.9), no gene assigned.
- NADH + H+ + trans-3-cis-7-myristoleoyl-[acyl-carrier protein] => NAD + Tetradecenoyl-ACP in the cytosol. enoyl-[acyl-carrier-protein] reductase (NADH) (n-C14:1) (EC 1.3.1.9), no gene assigned.
- H2O + Tetradecenoyl-ACP => H+ + ACP + tetradecenoate in the cytosol. fatty-acyl-ACP hydrolase (EC 3.1.2.14), no gene assigned.
- NADH + H+ + trans-3-cis-9-palmitoleoyl-[acyl-carrier protein] => NAD + Hexadecenoyl-ACP in the cytosol. enoyl-[acyl-carrier-protein] reductase (NADH) (n-C16:1) (EC 1.3.1.9), no gene assigned.
- H2O + Hexadecenoyl-ACP => H+ + ACP + hexadecenoate in the cytosol. fatty-acyl-ACP hydrolase (EC 3.1.2.14), no gene assigned.
- NADH + H+ + trans-octadec-2-enoyl-[acyl-carrier protein] => NAD + Octadecanoyl-ACP in the cytosol. enoyl-[acyl-carrier-protein] reductase (NADH) (n-C18:0) (EC 1.3.1.9), no gene assigned.
- NADH + H+ + trans-3-cis-11-vacceoyl-[acyl-carrier protein] => NAD + Octadecenoyl-ACP in the cytosol. enoyl-[acyl-carrier-protein] reductase (NADH) (n-C18:1) (EC 1.3.1.9), no gene assigned.
- H2O + Octadecenoyl-ACP => H+ + ACP + octadecenoate in the cytosol. fatty-acyl-ACP hydrolase (EC 3.1.2.14), no gene assigned.
- H2O + (2E)-Octadecenoyl-CoA => (S)-3-Hydroxyoctadecanoyl-CoA in the cytosol. 3-hydroxyacyl-CoA dehydratase (3-hydroxyoctadecanoyl-CoA) (EC 4.2.1.17), no gene assigned.
- ATP + CoA + H+ + Decanoate => PPi + AMP + Decanoyl-CoA in the cytosol. fatty-acid-CoA ligase (decanoate transport via vectoral Co-A coupling) (EC 6.2.1.3), no gene assigned.
- ATP + CoA + H+ + Hexanoate => PPi + AMP + Hexanoyl-CoA in the cytosol. fatty-acid-CoA ligase (hexanoate transport via vectoral Co-A coupling) (EC 6.2.1.3), no gene assigned.
- ATP + CoA + H+ + octanoate => PPi + AMP + Octanoyl-CoA in the cytosol. fatty-acid-CoA ligase (octanoate transport via vectoral Co-A coupling) (EC 6.2.1.3), no gene assigned.
- H2O + Glycerophosphoserine => L-Serine + Glycerol-3-phosphate in the cytosol. Glycerophosphodiester phosphodiesterase (Glycerophosphoserine) (EC 3.1.4.46), no gene assigned.
- H2O + two disacharide linked murein units, pentapeptide crosslinked tetrapeptide (A2pm->D-ala) (middle of chain) <=> Ala-Ala + two disacharide linked murein units, tripeptide crosslinked tetrapeptide (A2pm->D-ala) (middle of chain) in the cytosol. murein L,D-carboxypeptidase (murein5px4p) (periplasm) (EC 3.4.17.13), no gene assigned.
- H2O + two linked disacharide pentapeptide murein units (uncrosslinked, middle of chain) <=> Ala-Ala + two linked disacharide pentapeptide and tripeptide murein units (uncrosslinked, middle of chain) in the cytosol. murein L,D-carboxypeptidase (murein5p5p) (periplasm) (EC 3.4.17.13), no gene assigned.
- H2O + two disacharide linked murein units, pentapeptide corsslinked tripeptide (A2pm->A2pm) (middle of chain) <=> Ala-Ala + two disacharide linked murein units, tripeptide crosslinked tripeptide (A2pm->A2pm) (middle of chain) in the cytosol. murein L,D-carboxypeptidase (murein5px3p) (periplasm) (EC 3.4.17.13), no gene assigned.
- H2O + dIMP => Phosphate + H+ + Deoxyinosine in the cytosol. 5'-nucleotidase (dIMP) (EC 3.1.3.5), no gene assigned.
- H2O + GTP => H+ + Guanosine + Triphosphate in the cytosol. Nucleoside triphosphate tripolyhydrolase (EC 3.1.5.1), no gene assigned.
- 3-phosphoadenylylsulfate + glutaredoxin (reduced) => Adenosine 3-5-bisphosphate + Sulfite + glutaredoxin (oxidized) in the cytosol. phosphoadenylyl-sulfate reductase (glutaredoxin) (EC 1.8.4.8), no gene assigned.
- H2O + Adenosine 3-5-bisphosphate => Phosphate + AMP + H+ in the cytosol. Adenosine 3',5'-bisphosphate 3'(2')-phosphohydrolase (EC 3.1.3.7), no gene assigned.
- H2O + Phosphatidylglycerol didodecanoyl => H+ + ddca + 2-Acyl-sn-glycero-3-phosphoglycerol dodecanoyl in the cytosol. Phospholipase A1 (phosphatidylglycerol, n-C12:0) (periplasm) (EC 3.1.1.32), no gene assigned.
- H2O + 2-Acyl-sn-glycero-3-phosphoglycerol dodecanoyl => H+ + ddca + Glycerophosphoglycerol in the cytosol. Lysophospholipase L2 (2-acylglycerophosphoglycerol, n-C12:0) (EC 3.1.1.5), no gene assigned.
- H2O + Glycerophosphoglycerol => Glycerol-3-phosphate + Glycerol in the cytosol. Glycerophosphodiester phosphodiesterase (Glycerophosphoglycerol) (EC 3.1.4.46), no gene assigned.
- H2O + Phosphatidylglycerol ditetradecanoyl => H+ + Myristic acid + 2-Acyl-sn-glycero-3-phosphoglycerol tetradecanoyl in the cytosol. Phospholipase A1 (phosphatidylglycerol, n-C14:0) (periplasm) (EC 3.1.1.32), no gene assigned.
- H2O + 2-Acyl-sn-glycero-3-phosphoglycerol tetradecanoyl => H+ + Glycerophosphoglycerol + Myristic acid in the cytosol. Lysophospholipase L2 (2-acylglycerophosphoglycerol, n-C14:0) (EC 3.1.1.5), no gene assigned.
- H2O + Phosphatidylglycerol ditetradec-7-enoyl => H+ + tetradecenoate + 2-Acyl-sn-glycero-3-phosphoglycerol tetradec-7-enoyl in the cytosol. Phospholipase A1 (phosphatidylglycerol, n-C14:1) (periplasm) (EC 3.1.1.32), no gene assigned.
- H2O + 2-Acyl-sn-glycero-3-phosphoglycerol tetradec-7-enoyl => H+ + Glycerophosphoglycerol + tetradecenoate in the cytosol. Lysophospholipase L2 (2-acylglycerophosphoglycerol, n-C14:1) (EC 3.1.1.5), no gene assigned.
- H2O + Phosphatidylglycerol dihexadecanoyl => H+ + Palmitate + 2-Acyl-sn-glycero-3-phosphoglycerol hexadecanoyl in the cytosol. Phospholipase A1 (phosphatidylglycerol, n-C16:0) (periplasm) (EC 3.1.1.32), no gene assigned.
- H2O + 2-Acyl-sn-glycero-3-phosphoglycerol hexadecanoyl => H+ + Palmitate + Glycerophosphoglycerol in the cytosol. Lysophospholipase L2 (2-acylglycerophosphoglycerol, n-C16:0) (EC 3.1.1.5), no gene assigned.
- H2O + Phosphatidylglycerol dihexadec-9-enoyl => H+ + hexadecenoate + 2-Acyl-sn-glycero-3-phosphoglycerol hexadec-9-enoyl in the cytosol. Phospholipase A1 (phosphatidylglycerol, n-C16:1) (periplasm) (EC 3.1.1.32), no gene assigned.
- H2O + 2-Acyl-sn-glycero-3-phosphoglycerol hexadec-9-enoyl => H+ + Glycerophosphoglycerol + hexadecenoate in the cytosol. Lysophospholipase L2 (2-acylglycerophosphoglycerol, n-C16:1) (EC 3.1.1.5), no gene assigned.
- H2O + Phosphatidylglycerol dioctadecanoyl => H+ + ocdca + 2-Acyl-sn-glycero-3-phosphoglycerol octadecanoyl in the cytosol. Phospholipase A1 (phosphatidylglycerol, n-C18:0) (periplasm) (EC 3.1.1.32), no gene assigned.
- H2O + 2-Acyl-sn-glycero-3-phosphoglycerol octadecanoyl => H+ + ocdca + Glycerophosphoglycerol in the cytosol. Lysophospholipase L2 (2-acylglycerophosphoglycerol, n-C18:0) (EC 3.1.1.5), no gene assigned.
- H2O + Phosphatidylglycerol dioctadec-11-enoyl => H+ + octadecenoate + 2-Acyl-sn-glycero-3-phosphoglycerol octadec-11-enoyl in the cytosol. Phospholipase A1 (phosphatidylglycerol, n-C18:1) (periplasm) (EC 3.1.1.32), no gene assigned.
- H2O + 2-Acyl-sn-glycero-3-phosphoglycerol octadec-11-enoyl => H+ + Glycerophosphoglycerol + octadecenoate in the cytosol. Lysophospholipase L2 (2-acylglycerophosphoglycerol, n-C18:1) (EC 3.1.1.5), no gene assigned.
- H2O + Phosphatidylglycerol didodecanoyl => H+ + ddca + 1-Acyl-sn-glycero-3-phosphoglycerol dodecanoyl in the cytosol. Phospholipase A2 (phosphatidylglycerol, n-C12:0) (periplasm) (EC 3.1.1.4), no gene assigned.
- H2O + 1-Acyl-sn-glycero-3-phosphoglycerol dodecanoyl => H+ + ddca + Glycerophosphoglycerol in the cytosol. Lysophospholipase L1 (2-acylglycerophosphoglycerol, n-C12:0) (periplasm) (EC 3.1.1.5), no gene assigned.
- H2O + Phosphatidylglycerol ditetradecanoyl => H+ + Myristic acid + 1-Acyl-sn-glycero-3-phosphoglycerol tetradecanoyl in the cytosol. Phospholipase A2 (phosphatidylglycerol, n-C14:0) (periplasm) (EC 3.1.1.4), no gene assigned.
- H2O + 1-Acyl-sn-glycero-3-phosphoglycerol tetradecanoyl => H+ + Glycerophosphoglycerol + Myristic acid in the cytosol. Lysophospholipase L1 (2-acylglycerophosphoglycerol, n-C14:0) (periplasm) (EC 3.1.1.5), no gene assigned.
- H2O + Phosphatidylglycerol ditetradec-7-enoyl => H+ + tetradecenoate + 1-Acyl-sn-glycero-3-phosphoglycerol tetradec-7-enoyl in the cytosol. Phospholipase A2 (phosphatidylglycerol, n-C14:1) (periplasm) (EC 3.1.1.4), no gene assigned.
- H2O + 1-Acyl-sn-glycero-3-phosphoglycerol tetradec-7-enoyl => H+ + Glycerophosphoglycerol + tetradecenoate in the cytosol. Lysophospholipase L1 (2-acylglycerophosphoglycerol, n-C14:1) (periplasm) (EC 3.1.1.5), no gene assigned.
- H2O + Phosphatidylglycerol dihexadecanoyl => H+ + Palmitate + 1-Acyl-sn-glycero-3-phosphoglycerol hexadecanoyl in the cytosol. Phospholipase A2 (phosphatidylglycerol, n-C16:0) (periplasm) (EC 3.1.1.4), no gene assigned.
- H2O + 1-Acyl-sn-glycero-3-phosphoglycerol hexadecanoyl => H+ + Palmitate + Glycerophosphoglycerol in the cytosol. Lysophospholipase L1 (2-acylglycerophosphoglycerol, n-C16:0) (periplasm) (EC 3.1.1.5), no gene assigned.
- H2O + Phosphatidylglycerol dihexadec-9-enoyl => H+ + hexadecenoate + 1-Acyl-sn-glycero-3-phosphoglycerol hexadec-9-enoyl in the cytosol. Phospholipase A2 (phosphatidylglycerol, n-C16:1) (periplasm) (EC 3.1.1.4), no gene assigned.
- H2O + 1-Acyl-sn-glycero-3-phosphoglycerol hexadec-9-enoyl => H+ + Glycerophosphoglycerol + hexadecenoate in the cytosol. Lysophospholipase L1 (2-acylglycerophosphoglycerol, n-C16:1) (periplasm) (EC 3.1.1.5), no gene assigned.
- H2O + Phosphatidylglycerol dioctadecanoyl => H+ + ocdca + 1-Acyl-sn-glycero-3-phosphoglycerol octadecanoyl in the cytosol. Phospholipase A2 (phosphatidylglycerol, n-C18:0) (periplasm) (EC 3.1.1.4), no gene assigned.
- H2O + 1-Acyl-sn-glycero-3-phosphoglycerol octadecanoyl => H+ + ocdca + Glycerophosphoglycerol in the cytosol. Lysophospholipase L1 (2-acylglycerophosphoglycerol, n-C18:0) (periplasm) (EC 3.1.1.5), no gene assigned.
- H2O + Phosphatidylglycerol dioctadec-11-enoyl => H+ + octadecenoate + 1-Acyl-sn-glycero-3-phosphoglycerol octadec-11-enoyl in the cytosol. Phospholipase A2 (phosphatidylglycerol, n-C18:1) (periplasm) (EC 3.1.1.4), no gene assigned.
- H2O + 1-Acyl-sn-glycero-3-phosphoglycerol octadec-11-enoyl => H+ + Glycerophosphoglycerol + octadecenoate in the cytosol. Lysophospholipase L1 (2-acylglycerophosphoglycerol, n-C18:1) (periplasm) (EC 3.1.1.5), no gene assigned.
- ATP + Phosphate + H+ <=> ADP + PPi in the cytosol. polyphosphate kinase (EC 2.7.4.1), no gene assigned.
- H2O + UDP-N-acetylglucosamine => UMP + N-Acetyl-D-glucosamine1-phosphate in the cytosol. UDP-N-acetyl-D-glucosamine pyrophosphohydrolase (periplasm) (EC 3.6.1.45), no gene assigned.
- H2O + N-Acetyl-D-glucosamine1-phosphate => Phosphate + H+ + N-Acetyl-D-glucosamine in the cytosol. N-acetyl-D-glucosamine 1-phosphatase (periplasm) (EC 3.1.3.10), no gene assigned.
- H2O + UDP-galactose => UMP + D-Galactose 1-phosphate in the cytosol. UDPgalactose pyrophosphohydrolase (EC 3.6.1.45), no gene assigned.
- H2O + UDPglucuronate => UMP + D-Glucuronate 1-phosphate in the cytosol. UDP-D-glucuronate pyrophosphohydrolase (periplasm) (EC 3.6.1.45), no gene assigned.
- NADH + H+ + L-Sorbose => NAD + D-Gulitol in the cytosol. L-sorbitol dehydrogenase (L-sorbose-producing) (EC 1.1.1.14), no gene assigned.
- Amylose <=> Glycogen in the cytosol. 1,4-alpha-glucan branching enzyme (EC 2.4.1.18), no gene assigned.
- Phosphate + H+ + Glycogen <=> Glucose-1-phosphate + glycogen(n-1) in the cytosol. cpd00155 phosphorylase (EC 2.4.1.1), no gene assigned.
- Phosphate + H+ + branching glycogen <=> Glucose-1-phosphate + glycogen(n-1)branch in the cytosol. glycogen phosphorylase (EC 2.4.1.1), no gene assigned.
- ADPglucose + glycogen(n-1) <=> ADP + Glycogen in the cytosol. glycogen synthase (ADPGlc) (EC 2.4.1.21), no gene assigned.
- Glycogen <=> branching glycogen in the cytosol. 1,4-alpha-glucan branching enzyme (glycogen -> bglycogen) (EC 2.4.1.18), no gene assigned.
- UDP-glucose + glycogen(n-1) <=> UDP + Glycogen in the cytosol. glycogen synthase (UDPGlc) (EC 2.4.1.11), no gene assigned.
- NADH + L-Glutamyl 5-phosphate <=> NAD + Phosphate + L-Glutamate5-semialdehyde in the cytosol. glutamate-5-semialdehyde dehydrogenase (EC 1.2.1.41), no gene assigned.
- ATP + CoA + H+ + hexacosanoate => PPi + AMP + Hexacosanoyl-CoA in the cytosol. fatty-acid--CoA ligase (n-C26:0), peroxisomal (EC 6.2.1.3), no gene assigned.
- ATP + CoA + H+ + tetracosanoate => PPi + AMP + Lignoceroyl-CoA in the cytosol. fatty-acid--CoA ligase (n-C24:0), peroxisomal (EC 6.2.1.3), no gene assigned.
- H2O + Octadecynoyl-ACP => H+ + ACP + octadecynoate in the cytosol. fatty-acyl-ACP hydrolase (EC 3.1.2.14), no gene assigned.
- ATP + CoA + H+ + octadecynoate => PPi + AMP + Octadecynoyl-CoA in the cytosol. fatty-acid--CoA ligase (octadecynoate) (EC 6.2.1.3), no gene assigned.
- H2O + trans-Hexacos-2-enoyl-CoA <=> (S)-3-Hydroxyhexacosyl-CoA in the cytosol. 3-hydroxyacyl-CoA dehydratase (3-hydroxyhexacosyl-CoA), peroxisomal (EC 4.2.1.17), no gene assigned.
- S + Dethiobiotin => 2 H+ + BIOT in the cytosol. biotin synthase (EC 2.8.1.6), no gene assigned.
- AIR => Phosphate + Glycolaldehyde + Toxopyrimidine in the cytosol. 4-amino-5-hydroxymethyl-2-methylpyrimidine synthetase, no gene assigned.
- S-Adenosyl-L-methionine + Cytosine => S-Adenosyl-homocysteine + H+ + 5-Methylcytosine in the cytosol. cytosine 5-methyltransferase (EC 2.1.1.37), no gene assigned.
- 2,3-Dihydroxy-3-methylvalerate => H2O + (R)-2-Oxo-3-methylpentanoate in the cytosol. dihydroxy-acid dehydratase (2,3-dihydroxy-3-methylpentanoate) (EC 4.2.1.9), no gene assigned.
- Starch <=> Dextrin in the cytosol. alpha-amylase (EC 3.2.1.1), no gene assigned.
- 2 H2O + Arabinan <=> 3 L-Arabinose in the cytosol. alpha-N-arabinofuranosidase (EC 3.2.1.55), no gene assigned.
- H2O + Salicin-6P => D-glucose-6-phosphate + Saligenin in the cytosol. Salicin 6-phosphate glucohydrolase (EC 3.2.1.86), no gene assigned.
- H2O + 1,4-beta-D-Xylan <=> Xylose in the cytosol. xylan 1,4-beta-xylosidase (EC 3.2.1.37), no gene assigned.
- ATP + CoA + Fatty acid (Iso-C16:1) => PPi + AMP + Iso-C16:1 CoA in the cytosol. fatty-acid--CoA ligase (Iso-C16:1) (EC 6.2.1.3), no gene assigned.
- ATP + CoA + Fatty acid (Anteiso-C17:1) => PPi + AMP + Anteiso-C17:1 CoA in the cytosol. fatty-acid--CoA ligase (anteiso-C17:1) (EC 6.2.1.3), no gene assigned.
- ATP + CoA + Fatty acid (Iso-C17:1) => PPi + AMP + Iso-C17:1 CoA in the cytosol. fatty-acid--CoA ligase (Iso-C17:1) (EC 6.2.1.3), no gene assigned.
- H2O + CMP + H+ => NH3 + UMP in the cytosol. dCMP deaminase (CMP) (EC 3.5.4.12), no gene assigned.
- NAD + GTP => NADP + GDP in the cytosol. NAD kinase (GTP) (EC 2.7.1.23), no gene assigned.
- NAD + dGTP => NADP + dGDP in the cytosol. NAD kinase (dGTP) (EC 2.7.1.23), no gene assigned.
- NAD + TTP => NADP + dTDP in the cytosol. NAD kinase (dTTP) (EC 2.7.1.23), no gene assigned.
- H2O + ATP + Cbl <=> Phosphate + PPi + Calomide in the cytosol. cob(I)alamin adenosyltransferase (EC 2.5.1.17), no gene assigned.
- 45 CDPglycerol + N-Acetyl-beta-D-mannosaminyl-1,4-N-acetyl-D- glucosaminyldiphosphoundecaprenol => 45 CMP + Prenol-45n teichoic acid in the cytosol. CDP-glycerol:poly(glycerophosphate) glycerophosphotransferase (EC 2.7.8.12), no gene assigned.
- 45 UDP-glucose + Prenol-45n teichoic acid => 45 UDP + Prenol-45n teichoic acid-glucose substituted in the cytosol. Poly(glycerol-phosphate) alpha-glucosyltransferase (EC 2.4.1.52), no gene assigned.
- Prenol-45n teichoic acid + Peptidoglycan polymer (n-1 subunits) => Undecaprenylphosphate + glycerol teichoic acid (n=45), linked, unsubstituted in the cytosol. Teichoic acid (unsubstituted) export (EC 3.6.3.40), no gene assigned.
- CO2 + Diisoheptadecanoylphosphatidylethanolamine => 2 H+ + Diisoheptadecanoylphosphatidylserine in the cytosol. isoheptadecanoyl-phosphatidylserine decarboxylase (EC 4.1.1.65), no gene assigned.
- CO2 + Dianteisoheptadecanoylphosphatidylethanolamine => 2 H+ + Dianteisoheptadecanoylphosphatidylserine in the cytosol. anteisoheptadecanoyl-phosphatidylserine decarboxylase (EC 4.1.1.65), no gene assigned.
- CO2 + Diisotetradecanoylphosphatidylethanolamine => 2 H+ + Diisotetradecanoylphosphatidylserine in the cytosol. isotetradecanoyl-phosphatidylserine decarboxylase (EC 4.1.1.65), no gene assigned.
- CO2 + Diisopentadecanoylphosphatidylethanolamine => 2 H+ + Diisopentadecanoylphosphatidylserine in the cytosol. isopentadecanoyl-phosphatidylserine decarboxylase (EC 4.1.1.65), no gene assigned.
- CO2 + Dianteisopentadecanoylphosphatidylethanolamine => 2 H+ + Dianteisopentadecanoylphosphatidylserine in the cytosol. anteisopentadecanoyl-phosphatidylserine decarboxylase (EC 4.1.1.65), no gene assigned.
- CO2 + Diisohexadecanoylphosphatidylethanolamine => 2 H+ + Diisohexadecanoylphosphatidylserine in the cytosol. isohexadecanoyl-phosphatidylserine decarboxylase (EC 4.1.1.65), no gene assigned.
- ATP + 1,2-Diisoheptadecanoyl-sn-glycerol => ADP + 1,2-diisoheptadecanoyl-sn-glycerol 3-phosphate in the cytosol. isoheptadecanoyl-Diacylglycerol kinase (EC 2.7.1.107), no gene assigned.
- ATP + 1,2-Dianteisoheptadecanoyl-sn-glycerol => ADP + 1,2-dianteisoheptadecanoyl-sn-glycerol 3-phosphate in the cytosol. anteisoheptadecanoyl-Diacylglycerol kinase (EC 2.7.1.107), no gene assigned.
- ATP + 1,2-Diisotetradecanoyl-sn-glycerol => ADP + 1,2-diisotetradecanoyl-sn-glycerol 3-phosphate in the cytosol. isotetradecanoyl-Diacylglycerol kinase (EC 2.7.1.107), no gene assigned.
- ATP + 1,2-Diisopentadecanoyl-sn-glycerol => ADP + 1,2-diisopentadecanoyl-sn-glycerol 3-phosphate in the cytosol. isopentadecanoyl-Diacylglycerol kinase (EC 2.7.1.107), no gene assigned.
- ATP + 1,2-Dianteisopentadecanoyl-sn-glycerol => ADP + 1,2-dianteisopentadecanoyl-sn-glycerol 3-phosphate in the cytosol. anteisopentadecanoyl-Diacylglycerol kinase (EC 2.7.1.107), no gene assigned.
- ATP + 1,2-Diisohexadecanoyl-sn-glycerol => ADP + 1,2-diisohexadecanoyl-sn-glycerol 3-phosphate in the cytosol. isohexadecanoyl-Diacylglycerol kinase (EC 2.7.1.107), no gene assigned.
- 24 CDPglycerol + Diglucosyl-1,2 dipalmitoylglycerol => 24 CMP + Palmitoyllipoteichoic acid (n=24), linked, unsubstituted in the cytosol. palmitoyl-lipoteichoic acid synthesis (n=24), linked, unsubstituted (EC 2.7.8.12), no gene assigned.
- 24 UDP-glucose + Palmitoyllipoteichoic acid (n=24), linked, unsubstituted => 24 UDP + Palmitoyllipoteichoic acid (n=24), linked, glucose substituted in the cytosol. palmitoyl-lipoteichoic acid synthesis (n=24), linked, glucose substituted (EC 2.4.1.52), no gene assigned.
- 24 CDPglycerol + Diglucosyl-1,2 dimyristoylglycerol => 24 CMP + Myristoyllipoteichoic acid (n=24), linked, unsubstituted in the cytosol. myristoyl-lipoteichoic acid synthesis (n=24), linked, unsubstituted (EC 2.7.8.12), no gene assigned.
- 24 UDP-glucose + Myristoyllipoteichoic acid (n=24), linked, unsubstituted => 24 UDP + Myristoyllipoteichoic acid (n=24), linked, glucose substituted in the cytosol. myristoyl-lipoteichoic acid synthesis (n=24), linked, glucose substituted (EC 2.4.1.52), no gene assigned.
- 24 CDPglycerol + Diglucosyl-1,2 distearoylglycerol => 24 CMP + Stearoyllipoteichoic acid (n=24), linked, unsubstituted in the cytosol. stearoyl-lipoteichoic acid synthesis (n=24), linked, unsubstituted (EC 2.7.8.12), no gene assigned.
- 24 UDP-glucose + Stearoyllipoteichoic acid (n=24), linked, unsubstituted => 24 UDP + Stearoyllipoteichoic acid (n=24), linked, glucose substituted in the cytosol. stearoyl-lipoteichoic acid synthesis (n=24), linked, glucose substituted (EC 2.4.1.52), no gene assigned.
- 24 CDPglycerol + Diglucosyl-1,2 diisoheptadecanoylglycerol => 24 CMP + Isoheptadecanoyllipoteichoic acid (n=24), linked, unsubstituted in the cytosol. isoheptadecanoyl-lipoteichoic acid synthesis (n=24), linked, unsubstituted (EC 2.7.8.12), no gene assigned.
- 24 UDP-glucose + Isoheptadecanoyllipoteichoic acid (n=24), linked, unsubstituted => 24 UDP + Isoheptadecanoyllipoteichoic acid (n=24), linked, glucose substituted in the cytosol. isoheptadecanoyl-lipoteichoic acid synthesis (n=24), linked, glucose substituted (EC 2.4.1.52), no gene assigned.
- 24 CDPglycerol + Diglucosyl-1,2 dianteisoheptadecanoylglycerol => 24 CMP + Anteisoheptadecanoyllipoteichoic acid (n=24), linked, unsubstituted in the cytosol. anteisoheptadecanoyl-lipoteichoic acid synthesis (n=24), linked, unsubstituted (EC 2.7.8.12), no gene assigned.
- 24 UDP-glucose + Anteisoheptadecanoyllipoteichoic acid (n=24), linked, unsubstituted => 24 UDP + Anteisoheptadecanoyllipoteichoic acid (n=24), linked, glucose substituted in the cytosol. anteisoheptadecanoyl-lipoteichoic acid synthesis (n=24), linked, glucose substituted (EC 2.4.1.52), no gene assigned.
- 24 CDPglycerol + Diglucosyl-1,2 diisotetradecanoylglycerol => 24 CMP + Isotetradecanoyllipoteichoic acid (n=24), linked, unsubstituted in the cytosol. isotetradecanoyl-lipoteichoic acid synthesis (n=24), linked, unsubstituted (EC 2.7.8.12), no gene assigned.
- 24 UDP-glucose + Isotetradecanoyllipoteichoic acid (n=24), linked, unsubstituted => 24 UDP + Isotetradecanoyllipoteichoic acid (n=24), linked, glucose substituted in the cytosol. isotetradecanoyl-lipoteichoic acid synthesis (n=24), linked, glucose substituted (EC 2.4.1.52), no gene assigned.
- 24 CDPglycerol + Diglucosyl-1,2 diisopentadecanoylglycerol => 24 CMP + Isopentadecanoyllipoteichoic acid (n=24), linked, unsubstituted in the cytosol. isopentadecanoyl-lipoteichoic acid synthesis (n=24), linked, unsubstituted (EC 2.7.8.12), no gene assigned.
- 24 UDP-glucose + Isopentadecanoyllipoteichoic acid (n=24), linked, unsubstituted => 24 UDP + Isopentadecanoyllipoteichoic acid (n=24), linked, glucose substituted in the cytosol. isopentadecanoyl-lipoteichoic acid synthesis (n=24), linked, glucose substituted (EC 2.4.1.52), no gene assigned.
- 24 CDPglycerol + Diglucosyl-1,2 dianteisopentadecanoylglycerol => 24 CMP + Anteisopentadecanoyllipoteichoic acid (n=24), linked, unsubstituted in the cytosol. anteisopentadecanoyl-lipoteichoic acid synthesis (n=24), linked, unsubstituted (EC 2.7.8.12), no gene assigned.
- 24 UDP-glucose + Anteisopentadecanoyllipoteichoic acid (n=24), linked, unsubstituted => 24 UDP + Anteisopentadecanoyllipoteichoic acid (n=24), linked, glucose substituted in the cytosol. anteisopentadecanoyl-lipoteichoic acid synthesis (n=24), linked, glucose substituted (EC 2.4.1.52), no gene assigned.
- 24 CDPglycerol + Diglucosyl-1,2 diisohexadecanoylglycerol => 24 CMP + Isohexadecanoyllipoteichoic acid (n=24), linked, unsubstituted in the cytosol. isohexadecanoyl-lipoteichoic acid synthesis (n=24), linked, unsubstituted (EC 2.7.8.12), no gene assigned.
- 24 UDP-glucose + Isohexadecanoyllipoteichoic acid (n=24), linked, unsubstituted => 24 UDP + Isohexadecanoyllipoteichoic acid (n=24), linked, glucose substituted in the cytosol. isohexadecanoyl-lipoteichoic acid synthesis (n=24), linked, glucose substituted (EC 2.4.1.52), no gene assigned.
- ATP + CoA + H+ + fa1 => PPi + AMP + Iso-C14:0 CoA in the cytosol. fatty-acid--CoA ligase (Iso-C14:0) (EC 6.2.1.3), no gene assigned.
- ATP + CoA + H+ + fa4 => PPi + AMP + Anteiso-C15:0 CoA in the cytosol. fatty-acid--CoA ligase (anteiso-C15:0) (EC 6.2.1.3), no gene assigned.
- ATP + CoA + H+ + fa3 => PPi + AMP + Iso-C15:0 CoA in the cytosol. fatty-acid--CoA ligase (Iso-C15:0) (EC 6.2.1.3), no gene assigned.
- ATP + CoA + H+ + fa6 => PPi + AMP + Iso-C16:0 CoA in the cytosol. fatty-acid--CoA ligase (Iso-C16:0) (EC 6.2.1.3), no gene assigned.
- ATP + CoA + H+ + fa12 => PPi + AMP + Anteiso-C17:0 CoA in the cytosol. fatty-acid--CoA ligase (anteiso-C17:0) (EC 6.2.1.3), no gene assigned.
- ATP + CoA + H+ + fa11 => PPi + AMP + Iso-C17:0 CoA in the cytosol. fatty-acid--CoA ligase (Iso-C17:0) (EC 6.2.1.3), no gene assigned.
- S-Adenosyl-L-methionine + tRNA uridine => S-Adenosyl-homocysteine + H+ + tRNA containing thymine in the cytosol. S-Adenosyl-L-methionine:tRNA (uracil-5-)-methyltransferase (EC 2.1.1.35), no gene assigned.
- S-Adenosyl-L-methionine + tRNA guanine => S-Adenosyl-homocysteine + H+ + tRNA containing N1-methylguanine in the cytosol. S-Adenosyl-L-methionine:tRNA (guanine-N1-)-methyltransferase (EC 2.1.1.31), no gene assigned.
- S-Adenosyl-L-methionine + tRNA guanine => S-Adenosyl-homocysteine + tRNA containing N7-methylguanine in the cytosol. S-Adenosyl-L-methionine:tRNA (guanine-N7-)-methyltransferase (EC 2.1.1.33), no gene assigned.
- H2O + Penicillin G => H+ + Benzylpenicilloic acid in the cytosol. rxn11599 (EC 3.5.2.6), no gene assigned.
- NAD + 4-(Phosphonooxy)-threonine <=> NADH + CO2 + 3-Amino-2-oxopropyl phosphate in the cytosol. 4-(phosphonooxy)threonine:NAD oxidoreductase (EC 1.1.1.262), no gene assigned.
- D-Threonine => Glycine + Acetaldehyde in the cytosol. D-threonine acetaldehyde-lyase (glycine-forming) (EC 4.1.2.42), no gene assigned.
- D-Allothreonine => Glycine + Acetaldehyde in the cytosol. rxn11730 (EC 4.1.2.42), no gene assigned.
- S-Adenosyl-L-methionine + tRNA UpsiC => S-Adenosyl-homocysteine + H+ + tRNA TpsiC in the cytosol. S-Adenosyl-L-methionine:tRNA (uracil-5-)-methyltransferase (EC 2.1.1.35), no gene assigned.
- H2O + Plasmenylcholine => Carboxylic acid + H+ + 1-Alkenylglycerophosphocholine in the cytosol. Plasmenylcholine 2-acylhydrolase (EC 3.1.1.4), no gene assigned.
- Fe2+ + Protoporphyrin <=> Heme + 2 H+ in the cytosol. ferrochelatase, no gene assigned.
- PPi + AICAR <=> PRPP + C04051 in the cytosol. adenine phosphoribosyltransferase (EC 2.4.2.7), no gene assigned.
- H2O + Crotonyl-CoA <=> 3-Hydroxybutyryl-CoA in the cytosol. 3-Hydroxybutyryl-CoA-hydratase, no gene assigned.
- NAD + 3-Hydroxybutyryl-CoA <=> NADH + H+ + Acetoacetyl-CoA in the cytosol. 3-Hydroxybutyryl-CoA-reductase, no gene assigned.
- NADP + H+ + ferrodoxin (reduced form 4:2) <=> NADPH + ferrodoxin (oxidized form 4:2) in the cytosol. ferredoxin-NADP reductase (EC 1.18.1.2), no gene assigned.
- L-Proline + Ubiquinone-8 => H+ + 1-Pyrroline-5-carboxylate + Ubiquinol-8 in the cytosol. proline oxidase (EC 1.5.1.2), no gene assigned.
- 4-Aminobutanal + 1,3-Propanediamine + FADH2 => H2O + FAD + Spermidine in the cytosol. Spermidine dehydrogenase, no gene assigned.
- 2 Undecaprenyl-diphospho-N-acetylmuramoyl--N-acetylglucosamine-L-ala-D-glu-meso-2-6-diaminopimeloyl-D-ala-D-ala => 2 H+ + 2 Bactoprenyl diphosphate + two linked disacharide pentapeptide murein units (uncrosslinked, middle of chain) in the cytosol. Peptidoglycan subunit synthesis, no gene assigned.
- ATP + N-Acetyl-D-hexosamine <=> ADP + N-Acetyl-alpha-D-hexosamine 1-phosphate in the cytosol. ATP:N-acetyl-D-hexosamine 1-phosphotransferase (EC 2.7.1.162), no gene assigned.
- ATP + tRNA uridine + C15812 <=> PPi + AMP + C15811 + tRNA containing s2U in the cytosol. [enzyme]-S-sulfanylcysteine:tRNA-uridine sulfurtransferase(ATP-hydrolysing) (EC 2.8.1.4), no gene assigned.
- 2 H+ + 2 Cytochrome c2+ + Nitrate => H2O + Nitrite + 2 Cytochrome c3+ in the cytosol. Nitrite:(acceptor) oxidoreductase (EC 1.7.99.4), no gene assigned.
- ATP + 2-Keto-D-gluconic acid => ADP + 6-Phospho-2-dehydro-D-gluconate in the cytosol. ATP:2-dehydro-D-gluconate 6-phosphate (EC 2.7.1.13), no gene assigned.
- H2O + N-Acyl-L-homoserine lactone <=> N-Acyl-L-homoserine in the cytosol. N-acyl-L-homoserine-lactone lactonohydrolase (EC 3.1.1.81), no gene assigned.
- ATP + Protein tyrosine => ADP + Protein tyrosine phosphate in the cytosol. ATP:[protein]-L-tyrosine O-phosphotransferase (receptor-type) (EC 2.7.10.1, 2.7.10.2, 2.7.12.1, 2.7.12.2), no gene assigned.
- H2O + Protein tyrosine phosphate => Phosphate + H+ + Protein tyrosine in the cytosol. Protein-tyrosine-phosphate phosphohydrolase (EC 3.1.3.48), no gene assigned.